Cardiolipin Biosynthesis CL(18:2(9Z,12Z)/16:0/20:4(5Z,8Z,11Z,14Z)/18:4(6Z,9Z,12Z,15Z)) (SMP0656777)

Organism: Rattus norvegicus
Category: Metabolite Pathway / Metabolic
Propagated by homology from S

Summary:
Cardiolipin (CL) is an important component of the inner mitochondrial membrane where it constitutes about 20% of the total lipid composition. It is essential for the optimal function of numerous enzymes that are involved in mitochondrial energy metabolism (Wikipedia). Cardiolipin biosynthesis occurs mainly in the mitochondria, but there also exists an alternative synthesis route for CDP-diacylglycerol that takes place in the endoplasmic reticulum. This second route may supplement this pathway. All membrane-localized enzymes are coloured dark green in the image. First, dihydroxyacetone phosphate (or glycerone phosphate) from glycolysis is used by the cytosolic enzyme glycerol-3-phosphate dehydrogenase [NAD(+)] to synthesize sn-glycerol 3-phosphate. Second, the mitochondrial outer membrane enzyme glycerol-3-phosphate acyltransferase esterifies an acyl-group to the sn-1 position of sn-glycerol 3-phosphate to form 1-acyl-sn-glycerol 3-phosphate (lysophosphatidic acid or LPA). Third, the enzyme 1-acyl-sn-glycerol-3-phosphate acyltransferase converts LPA into phosphatidic acid (PA or 1,2-diacyl-sn-glycerol 3-phosphate) by esterifying an acyl-group to the sn-2 position of the glycerol backbone. PA is then transferred to the inner mitochondrial membrane to continue cardiolipin synthesis. Fourth, magnesium-dependent phosphatidate cytidylyltransferase catalyzes the conversion of PA into CDP-diacylglycerol. Fifth, CDP-diacylglycerol--glycerol-3-phosphate 3-phosphatidyltransferase synthesizes phosphatidylglycerophosphate (PGP). Sixth, phosphatidylglycerophosphatase and protein-tyrosine phosphatase dephosphorylates PGP to form phosphatidylglycerol (PG). Last, cardiolipin synthase catalyzes the synthesis of cardiolipin by transferring a phosphatidyl group from a second CDP-diacylglycerol to PG. It requires a divalent metal cation cofactor.

References:
PMID 15057822, PMID 22673903, PMID 15489334, PMID 15632090